Gut microbiome atlas model msp_0733: Valine, leucine and isoleucine biosynthesis
Organism: Roseburia sp. CAG:471 (metagenomic species pangenome msp_0733)
8 reactions.
The model file names no subsystems; reactions are grouped by the subsystem or pathway that their identifiers have in BiGG, VMH, KEGG or MetaCyc, so a group may be only a fragment of its pathway.

1. L-Valine:pyruvate aminotransferase (rxn00904), EC 2.6.1.66
   Pyruvate + L-Valine ⇌ L-Alanine + 3-Methyl-2-oxobutanoate  (cytosol)

2. 3-Carboxy-3-hydroxy-4-methylpentanoate 3-methyl-2-oxobutanoate-lyase (rxn00902), EC 2.3.3.13, 4.1.3.12
   H2O + Acetyl-CoA + 3-Methyl-2-oxobutanoate → CoA + H+ + 2-Isopropylmalate  (cytosol)

3. 2-Isopropylmalate hydro-lyase (rxn02789), EC 4.2.1.33
   2-Isopropylmalate ⇌ H2O + 2-Isopropylmaleate  (cytosol)

4. 3-Isopropylmalate hydro-lyase (rxn02811), EC 4.2.1.33
   3-Isopropylmalate ⇌ H2O + 2-Isopropylmaleate  (cytosol)

5. (R)-2-Methylmalate hydro-lyase (rxn02749), EC 4.2.1.35
   D-Citramalate ⇌ H2O + Citraconate  (cytosol)

6. rxn02751
   H2O + Citraconate ⇌ D-erythro-3-Methylmalate  (cytosol)

7. (R)-2,3-Dihydroxy-3-methylpentanoate hydro-lyase (rxn03437), EC 4.2.1.9
   2,3-Dihydroxy-3-methylvalerate → H2O + 3MOP  (cytosol)

8. 2-aceto-2-hydroxybutanoate synthase (rxn08043), EC 4.1.3.18
   Pyruvate + H+ + 2-Oxobutyrate → CO2 + 2-Aceto-2-hydroxybutanoate  (cytosol)